A KEGG organism pathway
Organism: Xanthomonas citri pv. citri UI7 (Prokaryotes > Bacteria > other Gammaproteobacteria > Xanthomonas) (part 2 of 8)
Genes are placed on KEGG's reference pathway by orthology. The organism may not use every step.

[Reaction sequence 7]
* Alternative to steps 2-3: (S)-2-Acetolactate => (R)-2,3-Dihydroxy-3-methylbutanoate. (R)-2,3-Dihydroxy-3-methylbutanoate + NADP+ <=> (S)-2-Acetolactate + NADPH + H+ (R04439, EC 1.1.1.86). Catalysed by ketol-acid reductoisomerase: J159_03611.
4) (R)-2,3-Dihydroxy-3-methylbutanoate <=> 3-Methyl-2-oxobutanoic acid. (R)-2,3-Dihydroxy-3-methylbutanoate <=> 3-Methyl-2-oxobutanoic acid + H2O (R04441, EC 4.2.1.9). Catalysed by dihydroxy-acid dehydratase: J159_00463.
5) 3-Methyl-2-oxobutanoic acid <=> L-Valine. L-Valine + 2-Oxoglutarate <=> 3-Methyl-2-oxobutanoic acid + L-Glutamate (R01214, EC 2.6.1.42). Catalysed by branched-chain amino acid aminotransferase: J159_01050.
6) New starting compound: 2-Oxobutanoate <=> (S)-2-Aceto-2-hydroxybutanoate. Pyruvate + 2-Oxobutanoate <=> (S)-2-Aceto-2-hydroxybutanoate + CO2 (R08648, EC 2.2.1.6). Catalysed by acetolactate synthase I/II/III large subunit: J159_03612; acetolactate synthase II small subunit: J159_03613.
7) (S)-2-Aceto-2-hydroxybutanoate <=> (R)-3-Hydroxy-3-methyl-2-oxopentanoate (R05069, EC 1.1.1.86). Catalysed by ketol-acid reductoisomerase: J159_03611.
8) (R)-3-Hydroxy-3-methyl-2-oxopentanoate => (R)-2,3-Dihydroxy-3-methylpentanoate. (R)-2,3-Dihydroxy-3-methylpentanoate + NADP+ <=> (R)-3-Hydroxy-3-methyl-2-oxopentanoate + NADPH + H+ (R05068, EC 1.1.1.86). Catalysed by ketol-acid reductoisomerase: J159_03611.
9) (R)-2,3-Dihydroxy-3-methylpentanoate <=> (S)-3-Methyl-2-oxopentanoic acid. (R)-2,3-Dihydroxy-3-methylpentanoate <=> (S)-3-Methyl-2-oxopentanoic acid + H2O (R05070, EC 4.2.1.9). Catalysed by dihydroxy-acid dehydratase: J159_00463.
10) (S)-3-Methyl-2-oxopentanoic acid <=> L-Isoleucine. L-Isoleucine + 2-Oxoglutarate <=> (S)-3-Methyl-2-oxopentanoic acid + L-Glutamate (R02199, EC 2.6.1.42). Catalysed by branched-chain amino acid aminotransferase: J159_01050.

[Reaction sequence 8]
1) 5-Phospho-alpha-D-ribose 1-diphosphate <=> 1-(5-Phospho-D-ribosyl)-ATP. 1-(5-Phospho-D-ribosyl)-ATP + Diphosphate <=> ATP + 5-Phospho-alpha-D-ribose 1-diphosphate (R01071, EC 2.4.2.17). Catalysed by ATP phosphoribosyltransferase: J159_01972.
2) 1-(5-Phospho-D-ribosyl)-ATP <=> Phosphoribosyl-AMP. 1-(5-Phospho-D-ribosyl)-ATP + H2O <=> Phosphoribosyl-AMP + Diphosphate (R04035, EC 3.6.1.31). Catalysed by phosphoribosyl-AMP cyclohydrolase / phosphoribosyl-ATP pyrophosphohydrolase: J159_01979.
3) Phosphoribosyl-AMP <=> 5-(5-Phospho-D-ribosylaminoformimino)-1-(5-phosphoribosyl)-imidazole-4-carboxamide. Phosphoribosyl-AMP + H2O <=> 5-(5-Phospho-D-ribosylaminoformimino)-1-(5-phosphoribosyl)-imidazole-4-carboxamide (R04037, EC 3.5.4.19). Catalysed by phosphoribosyl-AMP cyclohydrolase / phosphoribosyl-ATP pyrophosphohydrolase: J159_01979.
4) 5-(5-Phospho-D-ribosylaminoformimino)-1-(5-phosphoribosyl)-imidazole-4-carboxamide <=> N-(5'-Phospho-D-1'-ribulosylformimino)-5-amino-1-(5''-phospho-D-ribosyl)-4-imidazolecarboxamide (R04640, EC 5.3.1.16). Catalysed by phosphoribosylformimino-5-aminoimidazole carboxamide ribotide isomerase: J159_01977.
5) N-(5'-Phospho-D-1'-ribulosylformimino)-5-amino-1-(5''-phospho-D-ribosyl)-4-imidazolecarboxamide <=> D-erythro-1-(Imidazol-4-yl)glycerol 3-phosphate. N-(5'-Phospho-D-1'-ribulosylformimino)-5-amino-1-(5''-phospho-D-ribosyl)-4-imidazolecarboxamide + L-Glutamine <=> D-erythro-1-(Imidazol-4-yl)glycerol 3-phosphate + 1-(5'-Phosphoribosyl)-5-amino-4-imidazolecarboxamide + L-Glutamate (R04558, EC 4.3.2.10). Catalysed by imidazole glycerol-phosphate synthase subunit HisF: J159_01978; imidazole glycerol-phosphate synthase subunit HisH: J159_01976.
6) D-erythro-1-(Imidazol-4-yl)glycerol 3-phosphate <=> 3-(Imidazol-4-yl)-2-oxopropyl phosphate. D-erythro-1-(Imidazol-4-yl)glycerol 3-phosphate <=> 3-(Imidazol-4-yl)-2-oxopropyl phosphate + H2O (R03457, EC 4.2.1.19). Catalysed by imidazoleglycerol-phosphate dehydratase / histidinol-phosphatase: J159_01975.
7) 3-(Imidazol-4-yl)-2-oxopropyl phosphate <=> L-Histidinol phosphate. L-Histidinol phosphate + 2-Oxoglutarate <=> 3-(Imidazol-4-yl)-2-oxopropyl phosphate + L-Glutamate (R03243, EC 2.6.1.9). Catalysed by histidinol-phosphate aminotransferase: J159_01776, J159_01974, J159_03582.
8) L-Histidinol phosphate <=> L-Histidinol. L-Histidinol phosphate + H2O <=> L-Histidinol + Orthophosphate (R03013, EC 3.1.3.15). Catalysed by imidazoleglycerol-phosphate dehydratase / histidinol-phosphatase: J159_01975.
9) L-Histidinol <=> L-Histidinal. L-Histidinol + NAD+ <=> L-Histidinal + NADH + H+ (R03012, EC 1.1.1.23). Catalysed by histidinol dehydrogenase: J159_01973.
10) L-Histidinal <=> L-Histidine. L-Histidinal + H2O + NAD+ <=> L-Histidine + NADH + H+ (R01163, EC 1.1.1.23). Catalysed by histidinol dehydrogenase: J159_01973.

[Reaction sequence 9]
1) alpha-D-Glucose <=> alpha-D-Glucose 6-phosphate. ATP + alpha-D-Glucose <=> ADP + alpha-D-Glucose 6-phosphate (R01786, EC 2.7.1.2). Catalysed by glucokinase: J159_02217, J159_03231, J159_03277.
2) alpha-D-Glucose 6-phosphate <=> D-Fructose 6-phosphate. Reaction R13199 (J159_01933), as in step 9 of reaction sequence 6.
3) D-Fructose 6-phosphate <=> D-Fructose 1,6-bisphosphate. ATP + D-Fructose 6-phosphate <=> ADP + D-Fructose 1,6-bisphosphate (R00756, EC 2.7.1.11). Catalysed by ATP-dependent phosphofructokinase / diphosphate-dependent phosphofructokinase: J159_03597.
4) D-Fructose 1,6-bisphosphate <=> Glycerone phosphate + D-Glyceraldehyde 3-phosphate (R01068, EC 4.1.2.13). Catalysed by fructose-bisphosphate aldolase, class I: J159_03503.
5) Glycerone phosphate <=> D-Glyceraldehyde 3-phosphate. D-Glyceraldehyde 3-phosphate <=> Glycerone phosphate (R01015, EC 5.3.1.1). Catalysed by triosephosphate isomerase (TIM): J159_02870.
6) D-Glyceraldehyde 3-phosphate <=> 3-Phospho-D-glyceroyl phosphate. D-Glyceraldehyde 3-phosphate + Orthophosphate + NAD+ <=> 3-Phospho-D-glyceroyl phosphate + NADH + H+ (R01061, EC 1.2.1.12). Catalysed by glyceraldehyde 3-phosphate dehydrogenase (phosphorylating): J159_03511.
7) 3-Phospho-D-glyceroyl phosphate <=> 3-Phospho-D-glycerate. ATP + 3-Phospho-D-glycerate <=> ADP + 3-Phospho-D-glyceroyl phosphate (R01512, EC 2.7.2.3). Catalysed by phosphoglycerate kinase: J159_03506.
8) 3-Phospho-D-glycerate <=> 2-Phospho-D-glycerate. 2-Phospho-D-glycerate <=> 3-Phospho-D-glycerate (R01518, EC 5.4.2.11). Catalysed by 2,3-bisphosphoglycerate-dependent phosphoglycerate mutase: J159_03040.
9) 2-Phospho-D-glycerate <=> Phosphoenolpyruvate. 2-Phospho-D-glycerate <=> Phosphoenolpyruvate + H2O (R00658, EC 4.2.1.11). Catalysed by enolase 1/2/3: J159_01861.
10) Phosphoenolpyruvate <=> Pyruvate. ATP + Pyruvate <=> ADP + Phosphoenolpyruvate (R00200, EC 2.7.1.40). Catalysed by pyruvate kinase: J159_03504.

[Reaction sequence 10]
1) L-Aspartate <=> 4-Phospho-L-aspartate. ATP + L-Aspartate <=> ADP + 4-Phospho-L-aspartate (R00480, EC 2.7.2.4). Catalysed by bifunctional aspartokinase / homoserine dehydrogenase 1: J159_01964; bifunctional diaminopimelate decarboxylase / aspartate kinase: J159_03071.
2) 4-Phospho-L-aspartate <=> L-Aspartate 4-semialdehyde. L-Aspartate 4-semialdehyde + Orthophosphate + NADP+ <=> 4-Phospho-L-aspartate + NADPH + H+ (R02291, EC 1.2.1.11). Catalysed by aspartate-semialdehyde dehydrogenase: J159_02888.
3) L-Aspartate 4-semialdehyde <=> (2S,4S)-4-Hydroxy-2,3,4,5-tetrahydrodipicolinate. L-Aspartate 4-semialdehyde + Pyruvate <=> (2S,4S)-4-Hydroxy-2,3,4,5-tetrahydrodipicolinate + H2O (R10147, EC 4.3.3.7). Catalysed by 4-hydroxy-tetrahydrodipicolinate synthase: J159_01902.
4) (2S,4S)-4-Hydroxy-2,3,4,5-tetrahydrodipicolinate <=> 2,3,4,5-Tetrahydrodipicolinate. 2,3,4,5-Tetrahydrodipicolinate + NAD+ + H2O <=> (2S,4S)-4-Hydroxy-2,3,4,5-tetrahydrodipicolinate + NADH + H+ (R04198, EC 1.17.1.8). Catalysed by 4-hydroxy-tetrahydrodipicolinate reductase: J159_02004. Alternatively: 2,3,4,5-Tetrahydrodipicolinate + NADP+ + H2O <=> (2S,4S)-4-Hydroxy-2,3,4,5-tetrahydrodipicolinate + NADPH + H+ (R04199, EC 1.17.1.8). Catalysed by 4-hydroxy-tetrahydrodipicolinate reductase: J159_02004.
5) 2,3,4,5-Tetrahydrodipicolinate <=> N-Succinyl-2-L-amino-6-oxoheptanedioate. Succinyl-CoA + 2,3,4,5-Tetrahydrodipicolinate + H2O <=> CoA + N-Succinyl-2-L-amino-6-oxoheptanedioate (R04365, EC 2.3.1.117). Catalysed by 2,3,4,5-tetrahydropyridine-2,6-dicarboxylate N-succinyltransferase: J159_01573.
6) N-Succinyl-2-L-amino-6-oxoheptanedioate <=> N-Succinyl-LL-2,6-diaminoheptanedioate. N-Succinyl-LL-2,6-diaminoheptanedioate + 2-Oxoglutarate <=> N-Succinyl-2-L-amino-6-oxoheptanedioate + L-Glutamate (R04475, EC 2.6.1.17). Catalysed by acetylornithine/N-succinyldiaminopimelate aminotransferase: J159_03588.
7) N-Succinyl-LL-2,6-diaminoheptanedioate <=> LL-2,6-Diaminoheptanedioate. N-Succinyl-LL-2,6-diaminoheptanedioate + H2O <=> Succinate + LL-2,6-Diaminoheptanedioate (R02734, EC 3.5.1.18). Catalysed by succinyl-diaminopimelate desuccinylase: J159_01575.
8) LL-2,6-Diaminoheptanedioate <=> meso-2,6-Diaminoheptanedioate (R02735, EC 5.1.1.7). Catalysed by diaminopimelate epimerase: J159_00752.
9) meso-2,6-Diaminoheptanedioate <=> L-Lysine. meso-2,6-Diaminoheptanedioate <=> L-Lysine + CO2 (R00451, EC 4.1.1.20). Catalysed by diaminopimelate decarboxylase: J159_03338; bifunctional diaminopimelate decarboxylase / aspartate kinase: J159_03071.

[Reaction sequence 11]
1) L-Glutamate <=> L-Glutamyl-tRNA(Glu). tRNA(Glu) + L-Glutamate + ATP <=> L-Glutamyl-tRNA(Glu) + Diphosphate + AMP (R05578, EC 6.1.1.17). Catalysed by glutamyl-tRNA synthetase: J159_03013.
2) L-Glutamyl-tRNA(Glu) <=> (S)-4-Amino-5-oxopentanoate. L-Glutamyl-tRNA(Glu) + NADPH + H+ <=> (S)-4-Amino-5-oxopentanoate + tRNA(Glu) + NADP+ (R04109, EC 1.2.1.70). Catalysed by glutamyl-tRNA reductase: J159_01068.
3) (S)-4-Amino-5-oxopentanoate <=> 5-Aminolevulinate. 5-Aminolevulinate <=> (S)-4-Amino-5-oxopentanoate (R02272, EC 5.4.3.8). Catalysed by glutamate-1-semialdehyde 2,1-aminomutase: J159_03579, J159_04372.
4) 5-Aminolevulinate <=> Porphobilinogen. 2 5-Aminolevulinate <=> Porphobilinogen + 2 H2O (R00036, EC 4.2.1.24). Catalysed by porphobilinogen synthase: J159_04167.
5) Porphobilinogen <=> Hydroxymethylbilane. 4 Porphobilinogen + H2O <=> Hydroxymethylbilane + 4 Ammonia (R00084, EC 2.5.1.61). Catalysed by hydroxymethylbilane synthase: J159_00741.
6) Hydroxymethylbilane <=> Uroporphyrinogen III. Hydroxymethylbilane <=> Uroporphyrinogen III + H2O (R03165, EC 4.2.1.75). Catalysed by uroporphyrinogen-III synthase: J159_00331.
7) Uroporphyrinogen III <=> Coproporphyrinogen III. Uroporphyrinogen III <=> Coproporphyrinogen III + 4 CO2 (R03197, EC 4.1.1.37). Catalysed by uroporphyrinogen decarboxylase: J159_03174.
8) Coproporphyrinogen III <=> Protoporphyrinogen IX. Coproporphyrinogen III + Oxygen <=> Protoporphyrinogen IX + 2 CO2 + 2 H2O (R03220, EC 1.3.3.3). Catalysed by coproporphyrinogen III oxidase: J159_04237.
9) Protoporphyrinogen IX <=> Protoporphyrin. Protoporphyrinogen IX + 3 Acceptor <=> Protoporphyrin + 3 Reduced acceptor (R12605, EC 1.3.99.-). Catalysed by protoporphyrinogen IX oxidase: J159_01544.
10) Protoporphyrin <=> Heme. Protoporphyrin + Fe2+ <=> Heme + 2 H+ (R00310, EC 4.98.1.1). Catalysed by protoporphyrin/coproporphyrin ferrochelatase: J159_04352.

[Reaction sequence 12]
1) Cob(II)yrinate a,c diamide <=> Adenosyl cobyrinate a,c diamide. 2 ATP + 2 Cob(II)yrinate a,c diamide + [Reduced NADPH---hemoprotein reductase] <=> 2 Triphosphate + 2 Adenosyl cobyrinate a,c diamide + [Oxidized NADPH---hemoprotein reductase] (R12184, EC 2.5.1.17). Catalysed by cob(I)alamin adenosyltransferase: J159_00994; cob(I)alamin adenosyltransferase: J159_03349.
2) Adenosyl cobyrinate a,c diamide <=> Adenosyl cobyrinate hexaamide. Adenosyl cobyrinate a,c diamide + 4 L-Glutamine + 4 ATP + 4 H2O <=> Adenosyl cobyrinate hexaamide + 4 L-Glutamate + 4 Orthophosphate + 4 ADP (R05225, EC 6.3.5.10). Catalysed by adenosylcobyric acid synthase: J159_03345.
3) Adenosyl cobyrinate hexaamide <=> Adenosyl cobinamide. ATP + Adenosyl cobyrinate hexaamide + (R)-1-Aminopropan-2-ol <=> ADP + Orthophosphate + Adenosyl cobinamide (R07302, EC 6.3.1.10). Catalysed by cobalamin biosynthesis protein CobC: J159_03346; adenosylcobinamide-phosphate synthase: J159_03348.
4) Adenosyl cobinamide <=> Adenosyl cobinamide phosphate. Adenosyl cobinamide + ATP <=> Adenosyl cobinamide phosphate + ADP (R05221, EC 2.7.1.156). Catalysed by adenosylcobinamide kinase / adenosylcobinamide-phosphate guanylyltransferase: J159_03344. Alternatively: Adenosyl cobinamide + GTP <=> Adenosyl cobinamide phosphate + GDP (R06558, EC 2.7.1.156). Catalysed by adenosylcobinamide kinase / adenosylcobinamide-phosphate guanylyltransferase: J159_03344.
* Alternative to steps 3-4: Adenosyl cobyrinate hexaamide <=> Adenosyl cobinamide phosphate. Adenosyl cobyrinate hexaamide + D-1-Aminopropan-2-ol O-phosphate + ATP <=> Adenosyl cobinamide phosphate + ADP + Orthophosphate (R06529, EC 6.3.1.10). Catalysed by cobalamin biosynthesis protein CobC: J159_03346; adenosylcobinamide-phosphate synthase: J159_03348.
5) Adenosyl cobinamide phosphate <=> Adenosine-GDP-cobinamide. Adenosyl cobinamide phosphate + GTP <=> Adenosine-GDP-cobinamide + Diphosphate (R05222, EC 2.7.7.62). Catalysed by adenosylcobinamide kinase / adenosylcobinamide-phosphate guanylyltransferase: J159_03344.
6) New starting compound: Dimethylbenzimidazole <=> N1-(5-Phospho-alpha-D-ribosyl)-5,6-dimethylbenzimidazole. Nicotinate D-ribonucleotide + Dimethylbenzimidazole <=> Nicotinate + N1-(5-Phospho-alpha-D-ribosyl)-5,6-dimethylbenzimidazole + H+ (R04148, EC 2.4.2.21). Catalysed by nicotinate-nucleotide--dimethylbenzimidazole phosphoribosyltransferase: J159_03343.
7) N1-(5-Phospho-alpha-D-ribosyl)-5,6-dimethylbenzimidazole <=> alpha-Ribazole. N1-(5-Phospho-alpha-D-ribosyl)-5,6-dimethylbenzimidazole + H2O <=> alpha-Ribazole + Orthophosphate (R04594, EC 3.1.3.73). Catalysed by alpha-ribazole phosphatase: J159_03342.
8) Adenosine-GDP-cobinamide + alpha-Ribazole <=> Cobamide coenzyme. Cobamide coenzyme + GMP <=> Adenosine-GDP-cobinamide + alpha-Ribazole (R05223, EC 2.7.8.26). Catalysed by adenosylcobinamide-GDP ribazoletransferase: J159_03341.

[Reaction sequence 13]
1) GTP <=> 2,5-Diamino-6-(5-phospho-D-ribosylamino)pyrimidin-4(3H)-one. GTP + 4 H2O <=> Formate + 2,5-Diamino-6-(5-phospho-D-ribosylamino)pyrimidin-4(3H)-one + 2 Orthophosphate (R00425, EC 3.5.4.25). Catalysed by GTP cyclohydrolase II: J159_03942; 3,4-dihydroxy 2-butanone 4-phosphate synthase / GTP cyclohydrolase II: J159_00870.
2) 2,5-Diamino-6-(5-phospho-D-ribosylamino)pyrimidin-4(3H)-one <=> 5-Amino-6-(5'-phosphoribosylamino)uracil. 2,5-Diamino-6-(5-phospho-D-ribosylamino)pyrimidin-4(3H)-one + H2O <=> 5-Amino-6-(5'-phosphoribosylamino)uracil + Ammonia (R03459, EC 3.5.4.26). Catalysed by diaminohydroxyphosphoribosylaminopyrimidine deaminase / 5-amino-6-(5-phosphoribosylamino)uracil reductase: J159_00866.
3) 5-Amino-6-(5'-phosphoribosylamino)uracil <=> 5-Amino-6-(5'-phospho-D-ribitylamino)uracil. 5-Amino-6-(5'-phospho-D-ribitylamino)uracil + NADP+ <=> 5-Amino-6-(5'-phosphoribosylamino)uracil + NADPH + H+ (R03458, EC 1.1.1.193). Catalysed by diaminohydroxyphosphoribosylaminopyrimidine deaminase / 5-amino-6-(5-phosphoribosylamino)uracil reductase: J159_00866.
4) 5-Amino-6-(5'-phospho-D-ribitylamino)uracil <=> 5-Amino-6-(1-D-ribitylamino)uracil. 5-Amino-6-(5'-phospho-D-ribitylamino)uracil + H2O <=> 5-Amino-6-(1-D-ribitylamino)uracil + Orthophosphate (R07280, EC 3.1.3.104). Catalysed by FMN hydrolase / 5-amino-6-(5-phospho-D-ribitylamino)uracil phosphatase: J159_04113.
5) New starting compound: D-Ribulose 5-phosphate <=> L-3,4-Dihydroxybutan-2-one 4-phosphate. D-Ribulose 5-phosphate <=> L-3,4-Dihydroxybutan-2-one 4-phosphate + Formate (R07281, EC 4.1.99.12). Catalysed by 3,4-dihydroxy 2-butanone 4-phosphate synthase / GTP cyclohydrolase II: J159_00870.
6) 5-Amino-6-(1-D-ribitylamino)uracil + L-3,4-Dihydroxybutan-2-one 4-phosphate <=> 6,7-Dimethyl-8-(D-ribityl)lumazine. 5-Amino-6-(1-D-ribitylamino)uracil + L-3,4-Dihydroxybutan-2-one 4-phosphate <=> 6,7-Dimethyl-8-(D-ribityl)lumazine + 2 H2O + Orthophosphate (R04457, EC 2.5.1.78). Catalysed by 6,7-dimethyl-8-ribityllumazine synthase: J159_00871.
7) 6,7-Dimethyl-8-(D-ribityl)lumazine <=> Riboflavin. 2 6,7-Dimethyl-8-(D-ribityl)lumazine <=> Riboflavin + 5-Amino-6-(1-D-ribitylamino)uracil (R00066, EC 2.5.1.9). Catalysed by riboflavin synthase: J159_00869.
8) Riboflavin <=> FMN. ATP + Riboflavin <=> ADP + FMN (R00549, EC 2.7.1.26). Catalysed by riboflavin kinase / FMN adenylyltransferase: J159_01392.
9) FMN <=> FAD. ATP + FMN <=> Diphosphate + FAD (R00161, EC 2.7.7.2). Catalysed by riboflavin kinase / FMN adenylyltransferase: J159_01392.

[Reaction sequence 14 (genes listed for only part of it)]
1) L-Methionine <=> S-Adenosyl-L-methionine. Orthophosphate + Diphosphate + S-Adenosyl-L-methionine <=> ATP + L-Methionine + H2O (R00177, EC 2.5.1.6). Catalysed by S-adenosylmethionine synthetase: J159_00936.
2) S-Adenosyl-L-methionine <=> S-Adenosylmethioninamine. S-Adenosyl-L-methionine + H+ <=> S-Adenosylmethioninamine + CO2 (R00178, EC 4.1.1.50). Catalysed by S-adenosylmethionine decarboxylase: J159_00604.
3) S-Adenosylmethioninamine <=> 5'-Methylthioadenosine. S-Adenosylmethioninamine + Putrescine <=> 5'-Methylthioadenosine + Spermidine (R01920, EC 2.5.1.16). Catalysed by spermidine synthase: J159_04075.
4) 5'-Methylthioadenosine <=> 5-Methylthio-D-ribose. Reaction R01401. No gene is listed for this step.
5) 5-Methylthio-D-ribose <=> S-Methyl-5-thio-D-ribose 1-phosphate. Reaction R04143. No gene is listed for this step.
* Alternative to steps 4-5: 5'-Methylthioadenosine <=> S-Methyl-5-thio-D-ribose 1-phosphate. 5'-Methylthioadenosine + Orthophosphate <=> Adenine + S-Methyl-5-thio-D-ribose 1-phosphate (R01402, EC 2.4.2.28). Catalysed by purine-nucleoside/S-methyl-5'-thioadenosine phosphorylase / adenosine deaminase: J159_03376.
6) S-Methyl-5-thio-D-ribose 1-phosphate <=> S-Methyl-5-thio-D-ribulose 1-phosphate (R04420, EC 5.3.1.23). Catalysed by methylthioribose-1-phosphate isomerase: J159_01780.
7) S-Methyl-5-thio-D-ribulose 1-phosphate <=> 2,3-Diketo-5-methylthiopentyl-1-phosphate. S-Methyl-5-thio-D-ribulose 1-phosphate <=> 2,3-Diketo-5-methylthiopentyl-1-phosphate + H2O (R07392, EC 4.2.1.109). Catalysed by methylthioribulose-1-phosphate dehydratase: J159_01984.
8) 2,3-Diketo-5-methylthiopentyl-1-phosphate <=> 2-Hydroxy-3-keto-5-methylthiopentenyl-1-phosphate. Reaction R07393. No gene is listed for this step.
9) 2-Hydroxy-3-keto-5-methylthiopentenyl-1-phosphate <=> 1,2-Dihydroxy-5-(methylthio)pent-1-en-3-one. Reaction R07394. No gene is listed for this step.
* Alternative to steps 8-9: 2,3-Diketo-5-methylthiopentyl-1-phosphate <=> 1,2-Dihydroxy-5-(methylthio)pent-1-en-3-one. 2,3-Diketo-5-methylthiopentyl-1-phosphate + H2O <=> 1,2-Dihydroxy-5-(methylthio)pent-1-en-3-one + Orthophosphate (R07395, EC 3.1.3.77). Catalysed by enolase-phosphatase E1: J159_01982.
10) 1,2-Dihydroxy-5-(methylthio)pent-1-en-3-one <=> 4-Methylthio-2-oxobutanoic acid. 1,2-Dihydroxy-5-(methylthio)pent-1-en-3-one + Oxygen <=> 4-Methylthio-2-oxobutanoic acid + Formate (R07364, EC 1.13.11.54). Catalysed by 1,2-dihydroxy-3-keto-5-methylthiopentene dioxygenase: J159_01983.
11) 4-Methylthio-2-oxobutanoic acid <=> L-Methionine. 4-Methylthio-2-oxobutanoic acid + L-Glutamate <=> L-Methionine + 2-Oxoglutarate (R07396, EC 2.6.1.57). Catalysed by aromatic-amino-acid transaminase: J159_00237.

[Reaction sequence 15]
1) L-Leucine <=> 4-Methyl-2-oxopentanoate. L-Leucine + 2-Oxoglutarate <=> 4-Methyl-2-oxopentanoate + L-Glutamate (R01090, EC 2.6.1.42). Catalysed by branched-chain amino acid aminotransferase: J159_01050.
2) 4-Methyl-2-oxopentanoate + Enzyme N6-(lipoyl)lysine => [Dihydrolipoyllysine-residue (2-methylpropanoyl)transferase] S-(3-methylbutanoyl)dihydrolipoyllysine. 4-Methyl-2-oxopentanoate + Thiamin diphosphate <=> 3-Methyl-1-hydroxybutyl-ThPP + CO2 (R07601, EC 1.2.4.4). Catalysed by 2-oxoisovalerate dehydrogenase E1 component subunit alpha: J159_00567; 2-oxoisovalerate dehydrogenase E1 component subunit beta: J159_00566. Then: 3-Methyl-1-hydroxybutyl-ThPP + Enzyme N6-(lipoyl)lysine <=> [Dihydrolipoyllysine-residue (2-methylpropanoyl)transferase] S-(3-methylbutanoyl)dihydrolipoyllysine + Thiamin diphosphate (R07602, EC 1.2.4.4). Catalysed by 2-oxoisovalerate dehydrogenase E1 component subunit alpha: J159_00567; 2-oxoisovalerate dehydrogenase E1 component subunit beta: J159_00566.
3) [Dihydrolipoyllysine-residue (2-methylpropanoyl)transferase] S-(3-methylbutanoyl)dihydrolipoyllysine <=> 3-Methylbutanoyl-CoA + Enzyme N6-(dihydrolipoyl)lysine. 3-Methylbutanoyl-CoA + Enzyme N6-(dihydrolipoyl)lysine <=> CoA + [Dihydrolipoyllysine-residue (2-methylpropanoyl)transferase] S-(3-methylbutanoyl)dihydrolipoyllysine (R04097, EC 2.3.1.168). Catalysed by 2-oxoisovalerate dehydrogenase E2 component (dihydrolipoyl transacylase): J159_00564.
4) Enzyme N6-(dihydrolipoyl)lysine <=> Enzyme N6-(lipoyl)lysine. Reaction R07618 (J159_01681, J159_03816), as in step 6 of reaction sequence 3.
5) From the product of step 3: 3-Methylbutanoyl-CoA <=> 3-Methylcrotonyl-CoA. 3-Methylbutanoyl-CoA + FAD <=> 3-Methylcrotonyl-CoA + FADH2 (R04095, EC 1.3.8.4). Catalysed by isovaleryl-CoA dehydrogenase: J159_00381.
6) 3-Methylcrotonyl-CoA <=> 3-Methylglutaconyl-CoA. ATP + 3-Methylcrotonyl-CoA + HCO3- <=> ADP + Orthophosphate + 3-Methylglutaconyl-CoA (R04138, EC 6.4.1.4). Catalysed by 3-methylcrotonyl-CoA carboxylase alpha subunit: J159_00379; 3-methylcrotonyl-CoA carboxylase beta subunit: J159_00380.
7) 3-Methylglutaconyl-CoA <=> (S)-3-Hydroxy-3-methylglutaryl-CoA. (S)-3-Hydroxy-3-methylglutaryl-CoA <=> 3-Methylglutaconyl-CoA + H2O (R02085, EC 4.2.1.18). Catalysed by methylglutaconyl-CoA hydratase: J159_01997.
8) (S)-3-Hydroxy-3-methylglutaryl-CoA <=> Acetoacetate. (S)-3-Hydroxy-3-methylglutaryl-CoA <=> Acetyl-CoA + Acetoacetate (R01360, EC 4.1.3.4). Catalysed by hydroxymethylglutaryl-CoA lyase: J159_01995.

[Reaction sequence 16]
1) ADP <=> dADP. dADP + Thioredoxin disulfide + H2O <=> Thioredoxin + ADP (R02017, EC 1.17.4.1). Catalysed by ribonucleoside-diphosphate reductase alpha chain: J159_04202; ribonucleoside-diphosphate reductase beta chain: J159_04201.
2) dADP <=> dATP. ATP + dADP <=> ADP + dATP (R01137, EC 2.7.4.6). Catalysed by nucleoside-diphosphate kinase: J159_02162.
3) New starting compound: GDP <=> dGDP. dGDP + Thioredoxin disulfide + H2O <=> GDP + Thioredoxin (R02019, EC 1.17.4.1). Catalysed by ribonucleoside-diphosphate reductase alpha chain: J159_04202; ribonucleoside-diphosphate reductase beta chain: J159_04201.
4) dGDP <=> dGTP. ATP + dGDP <=> ADP + dGTP (R01857, EC 2.7.4.6). Catalysed by nucleoside-diphosphate kinase: J159_02162.
5) New starting compound: CDP <=> dCDP. dCDP + Thioredoxin disulfide + H2O <=> Thioredoxin + CDP (R02024, EC 1.17.4.1). Catalysed by ribonucleoside-diphosphate reductase alpha chain: J159_04202; ribonucleoside-diphosphate reductase beta chain: J159_04201.
6) dCDP <=> dCTP. ATP + dCDP <=> ADP + dCTP (R02326, EC 2.7.4.6). Catalysed by nucleoside-diphosphate kinase: J159_02162.
7) New starting compound: UDP <=> dUDP. dUDP + Thioredoxin disulfide + H2O <=> Thioredoxin + UDP (R02018, EC 1.17.4.1). Catalysed by ribonucleoside-diphosphate reductase alpha chain: J159_04202; ribonucleoside-diphosphate reductase beta chain: J159_04201.
8) dUDP <=> dUTP. ATP + dUDP <=> ADP + dUTP (R02331, EC 2.7.4.6). Catalysed by nucleoside-diphosphate kinase: J159_02162.

[Reaction sequence 17]
1) L-Glutamyl-tRNA(Glu) <=> (S)-4-Amino-5-oxopentanoate. Reaction R04109 (J159_01068), as in step 2 of reaction sequence 11.
2) (S)-4-Amino-5-oxopentanoate <=> 5-Aminolevulinate. Reaction R02272 (J159_03579, J159_04372), as in step 3 of reaction sequence 11.
3) 5-Aminolevulinate <=> Porphobilinogen. Reaction R00036 (J159_04167), as in step 4 of reaction sequence 11.
4) Porphobilinogen <=> Hydroxymethylbilane. Reaction R00084 (J159_00741), as in step 5 of reaction sequence 11.
5) Hydroxymethylbilane <=> Uroporphyrinogen III. Reaction R03165 (J159_00331), as in step 6 of reaction sequence 11.
6) Uroporphyrinogen III <=> Precorrin 2. 2 S-Adenosyl-L-methionine + Uroporphyrinogen III <=> 2 S-Adenosyl-L-homocysteine + Precorrin 2 (R03194, EC 2.1.1.107). Catalysed by uroporphyrin-III C-methyltransferase / precorrin-2 dehydrogenase / sirohydrochlorin ferrochelatase: J159_03499; uroporphyrin-III C-methyltransferase: J159_02304; uroporphyrin-III C-methyltransferase: J159_00330.
7) Precorrin 2 <=> Sirohydrochlorin. Precorrin 2 + NAD+ <=> Sirohydrochlorin + NADH + H+ (R03947, EC 1.3.1.76). Catalysed by uroporphyrin-III C-methyltransferase / precorrin-2 dehydrogenase / sirohydrochlorin ferrochelatase: J159_03499; precorrin-2 dehydrogenase: J159_02306.
8) Sirohydrochlorin <=> Siroheme. Siroheme + 2 H+ <=> Fe2+ + Sirohydrochlorin (R02864, EC 4.99.1.4). Catalysed by uroporphyrin-III C-methyltransferase / precorrin-2 dehydrogenase / sirohydrochlorin ferrochelatase: J159_03499.

[Reaction sequence 18]
1) L-Glutamate <=> N-Acetyl-L-glutamate. Acetyl-CoA + L-Glutamate <=> CoA + N-Acetyl-L-glutamate (R00259, EC 2.3.1.1). Catalysed by bifunctional N-acetylglutamate synthase/kinase: J159_02509.
2) N-Acetyl-L-glutamate <=> N-Acetyl-L-glutamate 5-phosphate. ATP + N-Acetyl-L-glutamate <=> ADP + N-Acetyl-L-glutamate 5-phosphate (R02649, EC 2.7.2.8). Catalysed by bifunctional N-acetylglutamate synthase/kinase: J159_02509.
3) N-Acetyl-L-glutamate 5-phosphate <=> N-Acetyl-L-glutamate 5-semialdehyde. N-Acetyl-L-glutamate 5-semialdehyde + Orthophosphate + NADP+ <=> N-Acetyl-L-glutamate 5-phosphate + NADPH + H+ (R03443, EC 1.2.1.38). Catalysed by N-acetyl-gamma-glutamyl-phosphate reductase: J159_02507.
4) N-Acetyl-L-glutamate 5-semialdehyde <=> N-Acetylornithine. N-Acetylornithine + 2-Oxoglutarate <=> N-Acetyl-L-glutamate 5-semialdehyde + L-Glutamate (R02283, EC 2.6.1.11). Catalysed by acetylornithine/N-succinyldiaminopimelate aminotransferase: J159_03588.
5) N-Acetylornithine + Carbamoyl phosphate <=> N-Acetyl-L-citrulline. Carbamoyl phosphate + N-Acetylornithine <=> Orthophosphate + N-Acetyl-L-citrulline (R07245, EC 2.1.3.9). Catalysed by N-acetylornithine carbamoyltransferase: J159_02513.
6) N-Acetyl-L-citrulline <=> L-Citrulline. N-Acetyl-L-citrulline + H2O <=> Acetate + L-Citrulline (R09107, EC 3.5.1.16). Catalysed by acetylornithine deacetylase: J159_02510.
7) L-Citrulline + L-Aspartate <=> N-(L-Arginino)succinate. ATP + L-Citrulline + L-Aspartate <=> AMP + Diphosphate + N-(L-Arginino)succinate (R01954, EC 6.3.4.5). Catalysed by argininosuccinate synthase: J159_02512.
8) N-(L-Arginino)succinate <=> L-Arginine + Fumarate. N-(L-Arginino)succinate <=> Fumarate + L-Arginine (R01086, EC 4.3.2.1). Catalysed by argininosuccinate lyase: J159_02506.

[Reaction sequence 19]
1) GTP <=> Formamidopyrimidine nucleoside triphosphate. Reaction R00428 (J159_04434, J159_01924), as in step 1 of reaction sequence 4.
2) Formamidopyrimidine nucleoside triphosphate <=> 2,5-Diaminopyrimidine nucleoside triphosphate. Reaction R05046 (J159_04434, J159_01924), as in step 2 of reaction sequence 4.
3) 2,5-Diaminopyrimidine nucleoside triphosphate <=> 2,5-Diamino-6-(5'-triphosphoryl-3',4'-trihydroxy-2'-oxopentyl)-amino-4-oxopyrimidine. Reaction R05048 (J159_04434, J159_01924), as in step 3 of reaction sequence 4.
4) 2,5-Diamino-6-(5'-triphosphoryl-3',4'-trihydroxy-2'-oxopentyl)-amino-4-oxopyrimidine <=> 7,8-Dihydroneopterin 3'-triphosphate. Reaction R04639 (J159_04434, J159_01924), as in step 4 of reaction sequence 4.
5) 7,8-Dihydroneopterin 3'-triphosphate <=> 6-Carboxy-5,6,7,8-tetrahydropterin. 7,8-Dihydroneopterin 3'-triphosphate + H2O <=> 6-Carboxy-5,6,7,8-tetrahydropterin + Acetaldehyde + Triphosphate (R09959, EC 4.1.2.50). Catalysed by 6-pyruvoyltetrahydropterin/6-carboxytetrahydropterin synthase: J159_03772.
6) 6-Carboxy-5,6,7,8-tetrahydropterin <=> 7-Carboxy-7-carbaguanine. 6-Carboxy-5,6,7,8-tetrahydropterin <=> 7-Carboxy-7-carbaguanine + Ammonia (R10002, EC 4.3.99.3). Catalysed by 7-carboxy-7-deazaguanine synthase: J159_03295.
7) 7-Carboxy-7-carbaguanine <=> 7-Cyano-7-carbaguanine. 2 ATP + Ammonia + 7-Carboxy-7-carbaguanine <=> 2 AMP + 2 Diphosphate + 7-Cyano-7-carbaguanine (R09978, EC 6.3.4.20). Catalysed by 7-cyano-7-deazaguanine synthase: J159_03293.
8) 7-Cyano-7-carbaguanine <=> 7-Aminomethyl-7-carbaguanine. 7-Aminomethyl-7-carbaguanine + 2 NADP+ <=> 7-Cyano-7-carbaguanine + 2 NADPH + 2 H+ (R07605, EC 1.7.1.13). Catalysed by 7-cyano-7-deazaguanine reductase: J159_03997.

[Reaction sequence 20]
1) Oxaloacetate + Propanoyl-CoA <=> 2-Methylcitrate. 2-Methylcitrate + CoA <=> Propanoyl-CoA + Oxaloacetate + H2O (R00931, EC 2.3.3.5). Catalysed by 2-methylcitrate synthase: J159_01269.
2) 2-Methylcitrate <=> 2-Methyl-trans-aconitate. 2-Methylcitrate <=> 2-Methyl-trans-aconitate + H2O (R11263, EC 4.2.1.117). Catalysed by 2-methylcitrate dehydratase (2-methyl-trans-aconitate forming): J159_01270.
3) 2-Methyl-trans-aconitate <=> (Z)-But-2-ene-1,2,3-tricarboxylate (R11264, EC 5.3.3.-). Catalysed by 2-methylaconitate isomerase: J159_01273.
4) (Z)-But-2-ene-1,2,3-tricarboxylate <=> (2S,3R)-3-Hydroxybutane-1,2,3-tricarboxylate. (2S,3R)-3-Hydroxybutane-1,2,3-tricarboxylate <=> (Z)-But-2-ene-1,2,3-tricarboxylate + H2O (R04425, EC 4.2.1.99). Catalysed by aconitate hydratase 2 / 2-methylisocitrate dehydratase: J159_02029; aconitate hydratase A / 2-methylisocitrate dehydratase: J159_02026.
5) (2S,3R)-3-Hydroxybutane-1,2,3-tricarboxylate <=> Succinate. (2S,3R)-3-Hydroxybutane-1,2,3-tricarboxylate <=> Pyruvate + Succinate (R00409, EC 4.1.3.30). Catalysed by isocitrate/methylisocitrate lyase: J159_00373; methylisocitrate lyase: J159_01268.
6) Succinate <=> Fumarate. Reaction R02164 (J159_02224, J159_02226, J159_02222, J159_02223), as in step 8 of reaction sequence 3.

Name of this pathway: Metabolic pathways - Xanthomonas citri pv. citri UI7
KEGG pathway xcu01100
